Pentose phosphate pathway in an organism or community that the file does not name
Subsystem of 868_or_mb1_mdr_rdr_dp_mb2_lib_bz_fix (JorgeAEP/JorgeEspejel_MasterThesis), a genome-scale metabolic model of an organism or community that the file does not name. It holds 14 reactions and 17 genes.
The model file names no subsystems; reactions are grouped by the subsystem or pathway that their identifiers have in BiGG, VMH, KEGG or MetaCyc, so a group may be only a fragment of its pathway.

- D-Glucose 6-phosphate + NADP+ <-> 6-phospho-D-glucono-1,5-lactone + H+ + NADPH in the cytosol. Glucose 6-phosphate dehydrogenase (EC 1.1.1.363, 1.1.1.49), encoded by NCJNGA_01734.
- 6-phospho-D-glucono-1,5-lactone + H2O -> 6-Phospho-D-gluconate + H+ in the cytosol. 6-phosphogluconolactonase (EC 3.1.1.31), encoded by NCJNGA_01493 or NCJNGA_04936.
- 6-Phospho-D-gluconate -> 2-Dehydro-3-deoxy-D-gluconate 6-phosphate + H2O in the cytosol. 6-phosphogluconate dehydratase (EC 4.2.1.12), encoded by NCJNGA_03394.
- 2-Dehydro-3-deoxy-D-gluconate 6-phosphate -> Glyceraldehyde 3-phosphate + Pyruvate in the cytosol. 2-dehydro-3-deoxy-phosphogluconate aldolase (EC 4.1.2.14, 4.1.2.55), encoded by NCJNGA_03393.
- Glyceraldehyde 3-phosphate + Sedoheptulose 7-phosphate <-> D-Erythrose 4-phosphate + D-Fructose 6-phosphate in the cytosol. Transaldolase (EC 2.2.1.2), encoded by NCJNGA_01735.
- Sedoheptulose 1,7-bisphosphate <-> Dihydroxyacetone phosphate + D-Erythrose 4-phosphate in the cytosol. Sedoheptulose 1,7-bisphosphate D-glyceraldehyde-3-phosphate-lyase (EC 4.1.2.13), encoded by NCJNGA_01402.
- D-Erythrose 4-phosphate + D-Xylulose 5-phosphate <-> D-Fructose 6-phosphate + Glyceraldehyde 3-phosphate in the cytosol. Transketolase (EC 2.2.1.1), encoded by NCJNGA_00174 or (NCJNGA_02583 and NCJNGA_02584).
- Alpha-D-Ribose 5-phosphate + D-Xylulose 5-phosphate <-> Glyceraldehyde 3-phosphate + Sedoheptulose 7-phosphate in the cytosol. Transketolase (EC 2.2.1.1), encoded by NCJNGA_00174 or (NCJNGA_02583 and NCJNGA_02584).
- ATP + Sedoheptulose 7-phosphate -> ADP + H+ + Sedoheptulose 1,7-bisphosphate in the cytosol. Phosphofructokinase (s7p) (EC 2.7.1.11), encoded by NCJNGA_05071.
- 6-Phospho-D-gluconate + NADP+ -> CO2 + NADPH + D-Ribulose 5-phosphate in the cytosol. Phosphogluconate dehydrogenase (EC 1.1.1.351, 1.1.1.44), encoded by NCJNGA_01341 or NCJNGA_01679.
- D-Ribulose 5-phosphate <-> D-Xylulose 5-phosphate in the cytosol. Ribulose 5-phosphate 3-epimerase (EC 5.1.3.1), encoded by NCJNGA_01234.
- Alpha-D-Ribose 5-phosphate <-> D-Ribulose 5-phosphate in the cytosol. Ribose-5-phosphate isomerase (EC 5.3.1.6), encoded by NCJNGA_03710 or NCJNGA_04679.
- D-Glucose 6-phosphate <-> Beta D glucose 6 phosphate in the cytosol. Glucose 6 phosphate isomerase (EC 5.1.3.15, 5.3.1.9), encoded by NCJNGA_01736.
- Beta D glucose 6 phosphate + NADP+ -> 6-phospho-D-glucono-1,5-lactone + H+ + NADPH in the cytosol. Beta-D-Glucose-6-phosphate NADP+ 1-oxoreductase (EC 1.1.1.363, 1.1.1.49), encoded by NCJNGA_01734.

Genes: NCJNGA_03393, NCJNGA_03394, NCJNGA_01402, NCJNGA_01734, NCJNGA_01736, NCJNGA_01341, NCJNGA_01679, NCJNGA_05071, NCJNGA_01493, NCJNGA_04936, NCJNGA_01234, NCJNGA_03710, NCJNGA_04679, NCJNGA_01735, NCJNGA_00174, NCJNGA_02583, NCJNGA_02584